Biosynthesis of secondary metabolites - Lacinutrix neustonica (part 1 of 2)
KEGG pathway lnu01110
Organism: Lacinutrix neustonica (Prokaryotes > Bacteria > Bacteroidota > Lacinutrix)
The steps and any description are KEGG's general ones. This genome's genes are matched to them by orthology.
Class: Pathway map

dTDP-L-Rha biosynthesis, Glc-1P => dTDP-L-Rha (module M00793, complete in this genome):
Step 1: D-Glucose 1-phosphate <=> dTDP-glucose. dTTP + D-Glucose 1-phosphate <=> Diphosphate + dTDP-glucose (R02328, EC 2.7.7.24). Catalysed by glucose-1-phosphate thymidylyltransferase: rfbA (N7U66_12870).
Step 2: dTDP-glucose <=> dTDP-4-oxo-6-deoxy-D-glucose. dTDP-glucose <=> dTDP-4-oxo-6-deoxy-D-glucose + H2O (R06513, EC 4.2.1.46). Catalysed by dTDP-glucose 4,6-dehydratase: rfbB (N7U66_12865), N7U66_13055.
Step 3: dTDP-4-oxo-6-deoxy-D-glucose <=> dTDP-4-dehydro-beta-L-rhamnose (R06514, EC 5.1.3.13). Catalysed by dTDP-4-dehydrorhamnose 3,5-epimerase: rfbC (N7U66_12875).
Step 4: dTDP-4-dehydro-beta-L-rhamnose <=> dTDP-L-rhamnose. dTDP-L-rhamnose + NADP+ <=> dTDP-4-dehydro-beta-L-rhamnose + NADPH + H+ (R02777, EC 1.1.1.133). Catalysed by dTDP-4-dehydrorhamnose reductase: rfbD (N7U66_12880).

Zeaxanthin biosynthesis, lycopene => beta-carotene => zeaxanthin (module M01045, complete in this genome):
Step 1: Lycopene <=> gamma-Carotene (R05341, EC 5.5.1.19). Catalysed by lycopene beta-cyclase: N7U66_19605.
Step 2: gamma-Carotene <=> beta-Carotene (R03824, EC 5.5.1.19). Catalysed by lycopene beta-cyclase: N7U66_19605.
Step 3: beta-Carotene <=> beta-Cryptoxanthin. beta-Carotene + 2 Reduced ferredoxin + H+ + Oxygen <=> beta-Cryptoxanthin + 2 Oxidized ferredoxin + H2O (R07558, EC 1.14.15.24). Catalysed by beta-carotene 3-hydroxylase: N7U66_19610.
Step 4: beta-Cryptoxanthin <=> Zeaxanthin. beta-Cryptoxanthin + 2 Reduced ferredoxin + H+ + Oxygen <=> Zeaxanthin + 2 Oxidized ferredoxin + H2O (R07559, EC 1.14.15.24). Catalysed by beta-carotene 3-hydroxylase: N7U66_19610.

Valine/isoleucine biosynthesis, pyruvate => valine / 2-oxobutanoate => isoleucine (module M00019, partly present):
Step 1: Pyruvate <=> (S)-2-Acetolactate. (S)-2-Acetolactate + CO2 <=> 2 Pyruvate (R00226, EC 2.2.1.6). Catalysed by acetolactate synthase I/III small subunit: ilvN (N7U66_16190).
Step 2: (S)-2-Acetolactate <=> 3-Hydroxy-3-methyl-2-oxobutanoic acid (R05071, EC 1.1.1.86). Catalysed by ketol-acid reductoisomerase: ilvC (N7U66_16195).
Step 3: 3-Hydroxy-3-methyl-2-oxobutanoic acid <=> (R)-2,3-Dihydroxy-3-methylbutanoate. (R)-2,3-Dihydroxy-3-methylbutanoate + NADP+ <=> 3-Hydroxy-3-methyl-2-oxobutanoic acid + NADPH + H+ (R04440, EC 1.1.1.86). Catalysed by ketol-acid reductoisomerase: ilvC.
* Alternative to steps 2-3: (S)-2-Acetolactate => (R)-2,3-Dihydroxy-3-methylbutanoate. (R)-2,3-Dihydroxy-3-methylbutanoate + NADP+ <=> (S)-2-Acetolactate + NADPH + H+ (R04439, EC 1.1.1.86). Catalysed by ketol-acid reductoisomerase: ilvC.
Step 4: (R)-2,3-Dihydroxy-3-methylbutanoate <=> 3-Methyl-2-oxobutanoic acid. Reaction R04441. No gene is listed for this step.
Step 5: 3-Methyl-2-oxobutanoic acid <=> L-Valine. L-Valine + 2-Oxoglutarate <=> 3-Methyl-2-oxobutanoic acid + L-Glutamate (R01214, EC 2.6.1.42). Catalysed by branched-chain amino acid aminotransferase: N7U66_05885, N7U66_17680.
Step 6: New starting compound: 2-Oxobutanoate <=> (S)-2-Aceto-2-hydroxybutanoate. Pyruvate + 2-Oxobutanoate <=> (S)-2-Aceto-2-hydroxybutanoate + CO2 (R08648, EC 2.2.1.6). Catalysed by acetolactate synthase I/III small subunit: ilvN.
Step 7: (S)-2-Aceto-2-hydroxybutanoate <=> (R)-3-Hydroxy-3-methyl-2-oxopentanoate (R05069, EC 1.1.1.86). Catalysed by ketol-acid reductoisomerase: ilvC.
Step 8: (R)-3-Hydroxy-3-methyl-2-oxopentanoate <=> (R)-2,3-Dihydroxy-3-methylpentanoate. (R)-2,3-Dihydroxy-3-methylpentanoate + NADP+ <=> (R)-3-Hydroxy-3-methyl-2-oxopentanoate + NADPH + H+ (R05068, EC 1.1.1.86). Catalysed by ketol-acid reductoisomerase: ilvC.
Step 9: (R)-2,3-Dihydroxy-3-methylpentanoate <=> (S)-3-Methyl-2-oxopentanoic acid. Reaction R05070. No gene is listed for this step.
Step 10: (S)-3-Methyl-2-oxopentanoic acid <=> L-Isoleucine. L-Isoleucine + 2-Oxoglutarate <=> (S)-3-Methyl-2-oxopentanoic acid + L-Glutamate (R02199, EC 2.6.1.42). Catalysed by branched-chain amino acid aminotransferase: N7U66_05885, N7U66_17680.

Lysine biosynthesis, DAP aminotransferase pathway, aspartate => lysine (module M00527, partly present):
Step 1: L-Aspartate <=> 4-Phospho-L-aspartate. ATP + L-Aspartate <=> ADP + 4-Phospho-L-aspartate (R00480, EC 2.7.2.4). Catalysed by aspartate kinase: N7U66_14055.
Step 2: 4-Phospho-L-aspartate <=> L-Aspartate 4-semialdehyde. Reaction R02291. No gene is listed for this step.
Step 3: L-Aspartate 4-semialdehyde <=> (2S,4S)-4-Hydroxy-2,3,4,5-tetrahydrodipicolinate. L-Aspartate 4-semialdehyde + Pyruvate <=> (2S,4S)-4-Hydroxy-2,3,4,5-tetrahydrodipicolinate + H2O (R10147, EC 4.3.3.7). Catalysed by 4-hydroxy-tetrahydrodipicolinate synthase: dapA (N7U66_19995).
Step 4: (2S,4S)-4-Hydroxy-2,3,4,5-tetrahydrodipicolinate <=> 2,3,4,5-Tetrahydrodipicolinate. 2,3,4,5-Tetrahydrodipicolinate + NAD+ + H2O <=> (2S,4S)-4-Hydroxy-2,3,4,5-tetrahydrodipicolinate + NADH + H+ (R04198, EC 1.17.1.8). Catalysed by 4-hydroxy-tetrahydrodipicolinate reductase: dapB (N7U66_06905). Alternatively: 2,3,4,5-Tetrahydrodipicolinate + NADP+ + H2O <=> (2S,4S)-4-Hydroxy-2,3,4,5-tetrahydrodipicolinate + NADPH + H+ (R04199, EC 1.17.1.8). Catalysed by 4-hydroxy-tetrahydrodipicolinate reductase: dapB.
Step 5: 2,3,4,5-Tetrahydrodipicolinate <=> LL-2,6-Diaminoheptanedioate. Reaction R07613. No gene is listed for this step.
Step 6: LL-2,6-Diaminoheptanedioate <=> meso-2,6-Diaminoheptanedioate (R02735, EC 5.1.1.7). Catalysed by diaminopimelate epimerase: dapF (N7U66_19860).
Step 7: meso-2,6-Diaminoheptanedioate <=> L-Lysine. meso-2,6-Diaminoheptanedioate <=> L-Lysine + CO2 (R00451, EC 4.1.1.20). Catalysed by diaminopimelate decarboxylase: lysA (N7U66_18470).

Pantothenate biosynthesis, valine/L-aspartate => pantothenate (module M00119, partly present):
Step 1: L-Valine <=> 3-Methyl-2-oxobutanoic acid. Reaction R01214 (N7U66_05885, N7U66_17680), as in step 5 of module M00019.
Step 2: 3-Methyl-2-oxobutanoic acid <=> 2-Dehydropantoate. Reaction R01226. No gene is listed for this step.
Step 3: 2-Dehydropantoate <=> (R)-Pantoate. Reaction R02472. No gene is listed for this step.
Step 4: New starting compound: L-Aspartate <=> beta-Alanine. L-Aspartate <=> beta-Alanine + CO2 (R00489, EC 4.1.1.11). Catalysed by aspartate 1-decarboxylase: N7U66_11295.
Step 5: (R)-Pantoate + beta-Alanine <=> Pantothenate. ATP + (R)-Pantoate + beta-Alanine <=> AMP + Diphosphate + Pantothenate (R02473, EC 6.3.2.1). Catalysed by pantoate--beta-alanine ligase: panC (N7U66_11300).

Lutein biosynthesis, plants, lycopene => lutein (module M01040, partly present):
Step 1: Lycopene <=> delta-Carotene. Reaction R06963. No gene is listed for this step.
Step 2: delta-Carotene <=> alpha-Carotene (R06962, EC 5.5.1.19). Catalysed by lycopene beta-cyclase: N7U66_19605.
Step 3: alpha-Carotene <=> Zeinoxanthin. alpha-Carotene + 2 Reduced ferredoxin + H+ + Oxygen <=> Zeinoxanthin + 2 Oxidized ferredoxin + H2O (R07530, EC 1.14.15.24). Catalysed by beta-carotene 3-hydroxylase: N7U66_19610.
Step 4: Zeinoxanthin <=> Lutein. Reaction R07531. No gene is listed for this step.

Further reactions:
* 2-Methyl-6-phytylquinol <=> 2,3-Dimethyl-5-phytylquinol. 2-Methyl-6-phytylquinol + S-Adenosyl-L-methionine <=> 2,3-Dimethyl-5-phytylquinol + S-Adenosyl-L-homocysteine (R07501, EC 2.1.1.295). Catalysed by MPBQ/MSBQ methyltransferase: N7U66_09200.
* 6-Geranylgeranyl-2-methylbenzene-1,4-diol <=> 6-Geranylgeranyl-2,3-dimethylbenzene-1,4-diol. S-Adenosyl-L-methionine + 6-Geranylgeranyl-2-methylbenzene-1,4-diol <=> S-Adenosyl-L-homocysteine + 6-Geranylgeranyl-2,3-dimethylbenzene-1,4-diol (R10710, EC 2.1.1.295). Catalysed by MPBQ/MSBQ methyltransferase: N7U66_09200.
* 15-cis-Phytoene <=> all-trans-Phytofluene. 15-cis-Phytoene + Acceptor <=> all-trans-Phytofluene + Reduced acceptor (R09692, EC 1.3.99.28, 1.3.99.29, 1.3.99.31). Catalysed by phytoene desaturase: N7U66_19620.
* all-trans-Phytofluene <=> all-trans-zeta-Carotene. all-trans-Phytofluene + Acceptor <=> all-trans-zeta-Carotene + Reduced acceptor (R04787, EC 1.3.99.28, 1.3.99.29, 1.3.99.31). Catalysed by phytoene desaturase: N7U66_19620.
* all-trans-zeta-Carotene <=> all-trans-Neurosporene. all-trans-zeta-Carotene + Reduced acceptor + Oxygen <=> all-trans-Neurosporene + 2 H2O + Acceptor (R04798, EC 1.3.99.26, 1.3.99.28, 1.3.99.31). Catalysed by phytoene desaturase: N7U66_19620.
* all-trans-Neurosporene <=> Lycopene. all-trans-Neurosporene + Reduced acceptor + Oxygen <=> Lycopene + Acceptor + 2 H2O (R04800, EC 1.3.99.26, 1.3.99.31). Catalysed by phytoene desaturase: N7U66_19620.
* (S)-3-Hydroxy-3-methylglutaryl-CoA <=> (R)-Mevalonate. (R)-Mevalonate + CoA + 2 NAD+ <=> (S)-3-Hydroxy-3-methylglutaryl-CoA + 2 NADH + 2 H+ (R02081, EC 1.1.1.88). Catalysed by hydroxymethylglutaryl-CoA reductase: N7U66_15485.
* Isopentenyl diphosphate <=> Dimethylallyl diphosphate (R01123, EC 5.3.3.2). Catalysed by isopentenyl-diphosphate Delta-isomerase: idi (N7U66_07105).
* 2-Succinylbenzoate <=> 2-Succinylbenzoyl-CoA. ATP + 2-Succinylbenzoate + CoA <=> AMP + Diphosphate + 2-Succinylbenzoyl-CoA (R04030, EC 6.2.1.26). Catalysed by o-succinylbenzoate---CoA ligase: N7U66_02690.
* 2-Succinylbenzoyl-CoA <=> 1,4-Dihydroxy-2-naphthoyl-CoA. 2-Succinylbenzoyl-CoA <=> 1,4-Dihydroxy-2-naphthoyl-CoA + H2O (R07263, EC 4.1.3.36). Catalysed by naphthoate synthase: N7U66_02715.
* 1,4-Dihydroxy-2-naphthoyl-CoA <=> 1,4-Dihydroxy-2-naphthoate. 1,4-Dihydroxy-2-naphthoyl-CoA + H2O <=> 1,4-Dihydroxy-2-naphthoate + CoA (R07262, EC 3.1.2.28). Catalysed by 1,4-dihydroxy-2-naphthoyl-CoA hydrolase: N7U66_02755.
* 1-(5-Phospho-D-ribosyl)-ATP <=> Phosphoribosyl-AMP. 1-(5-Phospho-D-ribosyl)-ATP + H2O <=> Phosphoribosyl-AMP + Diphosphate (R04035, EC 3.6.1.31). Catalysed by phosphoribosyl-AMP cyclohydrolase / phosphoribosyl-ATP pyrophosphohydrolase: hisIE (N7U66_01300).
* Phosphoribosyl-AMP <=> 5-(5-Phospho-D-ribosylaminoformimino)-1-(5-phosphoribosyl)-imidazole-4-carboxamide. Phosphoribosyl-AMP + H2O <=> 5-(5-Phospho-D-ribosylaminoformimino)-1-(5-phosphoribosyl)-imidazole-4-carboxamide (R04037, EC 3.5.4.19). Catalysed by phosphoribosyl-AMP cyclohydrolase / phosphoribosyl-ATP pyrophosphohydrolase: hisIE.
* N-(5'-Phospho-D-1'-ribulosylformimino)-5-amino-1-(5''-phospho-D-ribosyl)-4-imidazolecarboxamide <=> D-erythro-1-(Imidazol-4-yl)glycerol 3-phosphate. N-(5'-Phospho-D-1'-ribulosylformimino)-5-amino-1-(5''-phospho-D-ribosyl)-4-imidazolecarboxamide + L-Glutamine <=> D-erythro-1-(Imidazol-4-yl)glycerol 3-phosphate + 1-(5'-Phosphoribosyl)-5-amino-4-imidazolecarboxamide + L-Glutamate (R04558, EC 4.3.2.10). Catalysed by imidazole glycerol-phosphate synthase subunit HisH: hisH (N7U66_01285).
* D-erythro-1-(Imidazol-4-yl)glycerol 3-phosphate <=> 3-(Imidazol-4-yl)-2-oxopropyl phosphate. D-erythro-1-(Imidazol-4-yl)glycerol 3-phosphate <=> 3-(Imidazol-4-yl)-2-oxopropyl phosphate + H2O (R03457, EC 4.2.1.19). Catalysed by imidazoleglycerol-phosphate dehydratase / histidinol-phosphatase: hisB (N7U66_01280).
* L-Histidinol phosphate <=> L-Histidinol. L-Histidinol phosphate + H2O <=> L-Histidinol + Orthophosphate (R03013, EC 3.1.3.15). Catalysed by imidazoleglycerol-phosphate dehydratase / histidinol-phosphatase: hisB.
* L-Glutamyl-tRNA(Glu) <=> (S)-4-Amino-5-oxopentanoate. L-Glutamyl-tRNA(Glu) + NADPH + H+ <=> (S)-4-Amino-5-oxopentanoate + tRNA(Glu) + NADP+ (R04109, EC 1.2.1.70). Catalysed by glutamyl-tRNA reductase: hemA (N7U66_13555).
* Porphobilinogen <=> Hydroxymethylbilane. 4 Porphobilinogen + H2O <=> Hydroxymethylbilane + 4 Ammonia (R00084, EC 2.5.1.61). Catalysed by hydroxymethylbilane synthase: hemC (N7U66_13550).
* Protoporphyrin <=> Heme. Protoporphyrin + Fe2+ <=> Heme + 2 H+ (R00310, EC 4.98.1.1). Catalysed by protoporphyrin/coproporphyrin ferrochelatase: hemH (N7U66_13580).
* Hydrogen peroxide <=> Oxygen. 2 Hydrogen peroxide <=> Oxygen + 2 H2O (R00009, EC 1.11.1.6). Catalysed by catalase: N7U66_05955.
* Glycine <=> Ammonia. Glycine + Tetrahydrofolate + NAD+ <=> 5,10-Methylenetetrahydrofolate + Ammonia + CO2 + NADH + H+ (R01221, EC 1.4.1.27). Catalysed by dihydrolipoyl dehydrogenase: lpdA (N7U66_04415); glycine cleavage system T protein (aminomethyltransferase): gcvT (N7U66_04110); glycine cleavage system H protein: gcvH (N7U66_16860).
* 2,5-Diamino-6-(5-phospho-D-ribosylamino)pyrimidin-4(3H)-one <=> 5-Amino-6-(5'-phosphoribosylamino)uracil. 2,5-Diamino-6-(5-phospho-D-ribosylamino)pyrimidin-4(3H)-one + H2O <=> 5-Amino-6-(5'-phosphoribosylamino)uracil + Ammonia (R03459, EC 3.5.4.26). Catalysed by diaminohydroxyphosphoribosylaminopyrimidine deaminase / 5-amino-6-(5-phosphoribosylamino)uracil reductase: ribD (N7U66_19935).
* 5-Amino-6-(5'-phosphoribosylamino)uracil <=> 5-Amino-6-(5'-phospho-D-ribitylamino)uracil. 5-Amino-6-(5'-phospho-D-ribitylamino)uracil + NADP+ <=> 5-Amino-6-(5'-phosphoribosylamino)uracil + NADPH + H+ (R03458, EC 1.1.1.193). Catalysed by diaminohydroxyphosphoribosylaminopyrimidine deaminase / 5-amino-6-(5-phosphoribosylamino)uracil reductase: ribD.
* 5-Amino-6-(1-D-ribitylamino)uracil + L-3,4-Dihydroxybutan-2-one 4-phosphate <=> 6,7-Dimethyl-8-(D-ribityl)lumazine. 5-Amino-6-(1-D-ribitylamino)uracil + L-3,4-Dihydroxybutan-2-one 4-phosphate <=> 6,7-Dimethyl-8-(D-ribityl)lumazine + 2 H2O + Orthophosphate (R04457, EC 2.5.1.78). Catalysed by 6,7-dimethyl-8-ribityllumazine synthase: ribH (N7U66_06960).
* 6,7-Dimethyl-8-(D-ribityl)lumazine <=> Riboflavin. 2 6,7-Dimethyl-8-(D-ribityl)lumazine <=> Riboflavin + 5-Amino-6-(1-D-ribitylamino)uracil (R00066, EC 2.5.1.9). Catalysed by riboflavin synthase: N7U66_12145.
* Riboflavin <=> FMN. ATP + Riboflavin <=> ADP + FMN (R00549, EC 2.7.1.26). Catalysed by riboflavin kinase / FMN adenylyltransferase: N7U66_10955.
* FMN <=> FAD. ATP + FMN <=> Diphosphate + FAD (R00161, EC 2.7.7.2). Catalysed by riboflavin kinase / FMN adenylyltransferase: N7U66_10955.
* 1,4-Dihydroxy-2-naphthoate + all-trans-Polyprenyl diphosphate <=> Demethylmenaquinol. all-trans-Polyprenyl diphosphate + 1,4-Dihydroxy-2-naphthoate <=> Demethylmenaquinol + Diphosphate + CO2 (R10757, EC 2.5.1.74). Catalysed by 1,4-dihydroxy-2-naphthoate polyprenyltransferase: menA (N7U66_02710).
* D-Fructose 6-phosphate <=> D-Mannose 6-phosphate. D-Mannose 6-phosphate <=> D-Fructose 6-phosphate (R00772, EC 5.3.1.8). Catalysed by mannose-6-phosphate isomerase: N7U66_14930.
* D-Mannose 6-phosphate <=> D-Mannose 1-phosphate (R01818, EC 5.4.2.8). Catalysed by phosphomannomutase: glmM (N7U66_20995).
* D-Mannose 1-phosphate <=> GDP-mannose. GTP + D-Mannose 1-phosphate <=> Diphosphate + GDP-mannose (R00885, EC 2.7.7.13). Catalysed by mannose-1-phosphate guanylyltransferase: N7U66_07890.
* Anthraniloyl-CoA <=> 2-Methylquinolin-4-ol. Anthraniloyl-CoA + 2 Malonyl-CoA <=> 2-Methylquinolin-4-ol + 3 CO2 + 3 CoA (R12049, EC 2.3.1.-). Catalysed by acyl carrier protein: N7U66_12035.
* Indoleglycerol phosphate <=> Indole. Indoleglycerol phosphate <=> Indole + D-Glyceraldehyde 3-phosphate (R02340, EC 4.2.1.20). Catalysed by tryptophan synthase alpha chain: trpA (N7U66_07670).
* 2-Dehydro-3-deoxy-D-arabino-heptonate 7-phosphate <=> 3-Dehydroquinate. 2-Dehydro-3-deoxy-D-arabino-heptonate 7-phosphate <=> 3-Dehydroquinate + Orthophosphate (R03083, EC 4.2.3.4). Catalysed by 3-dehydroquinate synthase: aroB (N7U66_01160).
* 3-Dehydroquinate <=> 3-Dehydroshikimate. 3-Dehydroquinate <=> 3-Dehydroshikimate + H2O (R03084, EC 4.2.1.10). Catalysed by 3-dehydroquinate dehydratase II: aroQ (N7U66_04420).
* Shikimate <=> Shikimate 3-phosphate. ATP + Shikimate <=> ADP + Shikimate 3-phosphate (R02412, EC 2.7.1.71). Catalysed by shikimate kinase: N7U66_19640.
* Acetyl-CoA + Oxaloacetate <=> Citrate. Citrate + CoA <=> Acetyl-CoA + H2O + Oxaloacetate (R00351, EC 2.3.3.1). Catalysed by citrate synthase: N7U66_08785.
* Isocitrate <=> Glyoxylate. Isocitrate <=> Succinate + Glyoxylate (R00479, EC 4.1.3.1). Catalysed by isocitrate/methylisocitrate lyase: N7U66_15170.
* L-Serine <=> O-Acetyl-L-serine. L-Serine + Acetyl-CoA <=> O-Acetyl-L-serine + CoA (R00586, EC 2.3.1.30). Catalysed by serine O-acetyltransferase: N7U66_16365, N7U66_19285.
* L-Glutamine <=> Carbamoyl phosphate. 2 ATP + L-Glutamine + HCO3- + H2O <=> 2 ADP + Orthophosphate + L-Glutamate + Carbamoyl phosphate (R00575, EC 6.3.5.5). Catalysed by carbamoyl-phosphate synthase small subunit: carA (N7U66_08795).
* Chorismate <=> Anthranilate. Chorismate + Ammonia <=> Anthranilate + Pyruvate + H2O (R00985, EC 4.1.3.27). Catalysed by anthranilate synthase component II: N7U66_07645.
* Chorismate <=> Anthranilate. Chorismate + L-Glutamine <=> Anthranilate + Pyruvate + L-Glutamate (R00986, EC 4.1.3.27). Catalysed by anthranilate synthase component II: N7U66_07645.
* Anthranilate <=> N-(5-Phospho-D-ribosyl)anthranilate. N-(5-Phospho-D-ribosyl)anthranilate + Diphosphate <=> Anthranilate + 5-Phospho-alpha-D-ribose 1-diphosphate (R01073, EC 2.4.2.18). Catalysed by anthranilate phosphoribosyltransferase: trpD (N7U66_07650).
* 1-(2-Carboxyphenylamino)-1-deoxy-D-ribulose 5-phosphate <=> Indoleglycerol phosphate. 1-(2-Carboxyphenylamino)-1-deoxy-D-ribulose 5-phosphate <=> Indoleglycerol phosphate + CO2 + H2O (R03508, EC 4.1.1.48). Catalysed by indole-3-glycerol phosphate synthase: trpC (N7U66_07655).
* Indoleglycerol phosphate <=> L-Tryptophan. L-Serine + Indoleglycerol phosphate <=> L-Tryptophan + D-Glyceraldehyde 3-phosphate + H2O (R02722, EC 4.2.1.20). Catalysed by tryptophan synthase alpha chain: trpA.
* L-Homoserine <=> O-Phospho-L-homoserine. ATP + L-Homoserine <=> ADP + O-Phospho-L-homoserine (R01771, EC 2.7.1.39). Catalysed by homoserine kinase: N7U66_04085.
* Canthaxanthin <=> Phoenicoxanthin. Canthaxanthin + 2 Reduced ferredoxin + H+ + Oxygen <=> Phoenicoxanthin + 2 Oxidized ferredoxin + H2O (R07568, EC 1.14.15.24). Catalysed by beta-carotene 3-hydroxylase: N7U66_19610.
* Phoenicoxanthin <=> Astaxanthin. Phoenicoxanthin + 2 Reduced ferredoxin + H+ + Oxygen <=> Astaxanthin + 2 Oxidized ferredoxin + H2O (R07572, EC 1.14.15.24). Catalysed by beta-carotene 3-hydroxylase: N7U66_19610.
* Prephenate <=> Phenylpyruvate. Prephenate <=> Phenylpyruvate + H2O + CO2 (R01373, EC 4.2.1.51). Catalysed by prephenate dehydratase: N7U66_16395.
* Phenylpyruvate <=> L-Phenylalanine. L-Phenylalanine + 2-Oxoglutarate <=> Phenylpyruvate + L-Glutamate (R00694, EC 2.6.1.1). Catalysed by aspartate aminotransferase: N7U66_09385, N7U66_15795.
* alpha-Isopropylmalate <=> 2-Isopropylmaleate. alpha-Isopropylmalate <=> 2-Isopropylmaleate + H2O (R03968, EC 4.2.1.33). Catalysed by 3-isopropylmalate/(R)-2-methylmalate dehydratase large subunit: leuC (N7U66_16275).
* (2R,3S)-3-Isopropylmalate <=> 2-Isopropylmaleate. (2R,3S)-3-Isopropylmalate <=> 2-Isopropylmaleate + H2O (R04001, EC 4.2.1.33). Catalysed by 3-isopropylmalate/(R)-2-methylmalate dehydratase large subunit: leuC.
